Mada106 (Talon-Jost/SynCom): 6-hydroxymethyl-dihydropterin diphosphate biosynthesis I
Organism: an organism or community that the file does not name
6 reactions and 1 gene.

1. GTP 7,8-8,9-dihydrolase, EC 3.5.4.16
   H2O + GTP => 2 H+ + Formate + 7,8-Dihydroneopterin 3'-triphosphate  (cytosol)
   Genes: gnl_DSMZ_unitig_0_quiver_consensus_2641159_2640614

2. formamidopyrimidine nucleoside triphosphate amidohydrolase, EC 3.5.4.16
   H2O + Formamidopyrimidine nucleoside triphosphate <=> H+ + Formate + 2,5-Diaminopyrimidine nucleoside triphosphate  (cytosol)
   Genes: gnl_DSMZ_unitig_0_quiver_consensus_2641159_2640614

3. 2,5-Diaminopyrimidine nucleoside triphosphate mutase, EC 3.5.4.16
   2,5-Diaminopyrimidine nucleoside triphosphate <=> 2,5-Diamino-6-(5'-triphosphoryl-3',4'-trihydroxy-2'-oxopentyl)- amino-4-oxopyrimidine  (cytosol)
   Genes: gnl_DSMZ_unitig_0_quiver_consensus_2641159_2640614

4. 2-Amino-4-hydroxy-6-(erythro-1,2,3-trihydroxypropyl) dihydropteridine triphosphate hydrolase, EC 3.5.4.16
   2,5-Diamino-6-(5'-triphosphoryl-3',4'-trihydroxy-2'-oxopentyl)- amino-4-oxopyrimidine => H2O + 7,8-Dihydroneopterin 3'-triphosphate  (cytosol)
   Genes: gnl_DSMZ_unitig_0_quiver_consensus_2641159_2640614

5. GTP 8,9-hydrolase, EC 3.5.4.16
   H2O + GTP => H+ + Formamidopyrimidine nucleoside triphosphate  (cytosol)
   Genes: gnl_DSMZ_unitig_0_quiver_consensus_2641159_2640614

6. 2-amino-4-hydroxy-6-(D-erythro-1,2,3-trihydroxypropyl)-7,8-dihydropteridine glycolaldehyde-lyase, EC 4.1.2.25
   Dihydroneopterin => Glycolaldehyde + 6-hydroxymethyl dihydropterin  (cytosol)